AGORA2 Micrococcus luteus SK58: Pyruvate metabolism
Organism: Micrococcus luteus SK58
7 reactions and 8 genes.
Reactions are grouped by the subsystem they have in other AGORA2 strains.

1. aldehyde dehydrogenase (aminoacetaldehyde, nad[c]) (AACGLYDH), EC 1.2.1.3
   Aminoacetaldehyde + H2O + NAD+ ⇌ Glycine + 2 H+ + NADH  (cytoplasm)
   Genes: HMPREF0569_RS11815 or HMPREF0569_RS04355 or HMPREF0569_RS07690

2. Acetyl-CoA:carbon-dioxide ligase (ADP-forming) (ACCOACL), EC 6.4.1.2
   Acetyl-CoA + Carboxybiotin-carboxyl-carrier protein → Holocarboxylase (biotin covalent bound to Lys residue of apoC) + Malonyl-CoA  (cytoplasm)
   Genes: HMPREF0569_RS01725 and HMPREF0569_RS01725

3. alcohol dehydrogenase (glycerol) (ALCD19), EC 1.1.1.1
   D-Glyceraldehyde + H+ + NADH ⇌ Glycerol + NAD+  (cytoplasm)
   Genes: HMPREF0569_RS11030 or HMPREF0569_RS07695

4. L-Lactate dehydrogenase, irreversible (L_LACD)
   2 Ferricytochrome c + L-lactate → 2 Ferrocytochrome C + 2 H+ + Pyruvate  (cytoplasm)
   Genes: HMPREF0569_RS07660

5. pyruvate oxidase (POX), EC 1.2.2.2
   H2O + Pyruvate + Ubiquinone-8 → Acetate + CO2 + Ubiquinol-8  (cytoplasm)
   Genes: HMPREF0569_RS07295

6. L-Lactate dehydrogenase (ubiquinone) (L_LACD2), EC 1.1.2.3
   L-lactate + Ubiquinone-8 → Pyruvate + Ubiquinol-8  (cytoplasm)
   Genes: HMPREF0569_RS07660

7. L-Lactate dehydrogenase (menaquinone) (L_LACD3), EC 1.1.2.3
   L-lactate + Menaquinone 8 → Menaquinol 8 + Pyruvate  (cytoplasm)
   Genes: HMPREF0569_RS07660